Transport, Outer Membrane Porin in Escherichia coli (genome 562.64246) (part 2 of 2)
Subsystem of BiGGr 562_64246, a genome-scale metabolic model of Escherichia coli (genome 562.64246). It holds 268 reactions and 9 genes.
The model file names no subsystems; reactions are grouped by the subsystem or pathway that their identifiers have in BiGG, VMH, KEGG or MetaCyc, so a group may be only a fragment of its pathway.

135. N-Acetyl-D-glucosamine transport via diffusion (extracellular to periplasm)
   N-acetyl-D-glucosamine [extracellular space] ⇌ N-acetyl-D-glucosamine [periplasm]
   Genes: GGCOJIHN_02436 or GGCOJIHN_01658 or GGCOJIHN_00383 or GGCOJIHN_05316

136. L-methionine transport via diffusion (extracellular to periplasm)
   L-methionine [extracellular space] ⇌ L-methionine [periplasm]
   Genes: GGCOJIHN_02436 or GGCOJIHN_01658 or GGCOJIHN_00383 or GGCOJIHN_05316

137. mannitol transport via diffusion (extracellular to periplasm)
   D-mannitol [extracellular space] ⇌ D-mannitol [periplasm]
   Genes: GGCOJIHN_00383 or GGCOJIHN_05316 or GGCOJIHN_02436 or GGCOJIHN_01658

138. glucose 6-phosphate transport via diffusion (extracellular to periplasm)
   D-glucopyranose 6-phosphate(2-) [extracellular space] ⇌ D-glucopyranose 6-phosphate(2-) [periplasm]
   Genes: GGCOJIHN_02436 or GGCOJIHN_01658 or GGCOJIHN_00383 or GGCOJIHN_05316

139. sodium transport via diffusion (extracellular to periplasm)
   sodium(1+) [extracellular space] ⇌ sodium(1+) [periplasm]
   Genes: GGCOJIHN_02436 or GGCOJIHN_01658 or GGCOJIHN_00383 or GGCOJIHN_05316

140. molybdate transport via diffusion (extracellular to periplasm)
   molybdate [extracellular space] ⇌ molybdate [periplasm]
   Genes: GGCOJIHN_02436 or GGCOJIHN_01658 or GGCOJIHN_00383 or GGCOJIHN_05316

141. nickel transport via diffusion (extracellular to periplasm)
   nickel(2+) [extracellular space] ⇌ nickel(2+) [periplasm]
   Genes: GGCOJIHN_02436 or GGCOJIHN_01658 or GGCOJIHN_00383 or GGCOJIHN_05316

142. Nicotinic acid transport via diffusion (extracellular to periplasm)
   nicotinate [extracellular space] ⇌ nicotinate [periplasm]
   Genes: GGCOJIHN_02436 or GGCOJIHN_01658 or GGCOJIHN_00383 or GGCOJIHN_05316

143. ammonia transport via diffusion (extracellular to periplasm)
   ammonium [extracellular space] ⇌ ammonium [periplasm]
   Genes: GGCOJIHN_00383 or GGCOJIHN_05316 or GGCOJIHN_02436 or GGCOJIHN_01658

144. hydrogen peroxide transport via diffusion (external)
   hydrogen peroxide [extracellular space] ⇌ hydrogen peroxide [periplasm]
   Genes: GGCOJIHN_02436 or GGCOJIHN_01658 or GGCOJIHN_00383 or GGCOJIHN_05316

145. adenine transport via diffusion (extracellular to periplasm)
   adenine [extracellular space] ⇌ adenine [periplasm]
   Genes: GGCOJIHN_02436 or GGCOJIHN_01658 or GGCOJIHN_00383 or GGCOJIHN_05316

146. arsenite transport via diffusion (extracellular to periplasm)
   arsenite(3-) [extracellular space] ⇌ arsenite(3-) [periplasm]
   Genes: GGCOJIHN_02436 or GGCOJIHN_01658 or GGCOJIHN_00383 or GGCOJIHN_05316

147. agmatine transport via diffusion (extracellular to periplasm)
   agmatinium(2+) [extracellular space] ⇌ agmatinium(2+) [periplasm]
   Genes: GGCOJIHN_02436 or GGCOJIHN_01658 or GGCOJIHN_00383 or GGCOJIHN_05316

148. L-alanine transport via diffusion (extracellular to periplasm)
   L-alanine [extracellular space] ⇌ L-alanine [periplasm]
   Genes: GGCOJIHN_02436 or GGCOJIHN_00383 or GGCOJIHN_05316 or GGCOJIHN_01658

149. beta-alanine transport via diffusion (extracellular to periplasm)
   beta-alanine [extracellular space] ⇌ beta-alanine [periplasm]
   Genes: GGCOJIHN_02436 or GGCOJIHN_01658 or GGCOJIHN_00383 or GGCOJIHN_05316

150. D-Alanine transport via diffusion (extracellular to periplasm)
   D-alanine [extracellular space] ⇌ D-alanine [periplasm]
   Genes: GGCOJIHN_02436 or GGCOJIHN_01658 or GGCOJIHN_00383 or GGCOJIHN_05316

151. 2-O-alpha-mannosyl-D-glycerate transport via diffusion (extracellular to periplasm)
   2-(alpha-D-mannosyl)-D-glycerate [extracellular space] ⇌ 2-(alpha-D-mannosyl)-D-glycerate [periplasm]
   Genes: GGCOJIHN_02436 or GGCOJIHN_01658 or GGCOJIHN_00383 or GGCOJIHN_05316

152. AMP transport via diffusion (extracellular to periplasm)
   adenosine 5'-monophosphate(2-) [extracellular space] ⇌ adenosine 5'-monophosphate(2-) [periplasm]
   Genes: GGCOJIHN_05316 or GGCOJIHN_02436 or GGCOJIHN_01658 or GGCOJIHN_00383

153. D-fructuronate transport via diffusion (extracellular)
   D-fructofuranuronate [extracellular space] ⇌ D-fructofuranuronate [periplasm]
   Genes: GGCOJIHN_02436 or GGCOJIHN_01658 or GGCOJIHN_00383 or GGCOJIHN_05316

154. L-arabinose transport via diffusion (extracellular to periplasm)
   aldehydo-L-arabinose [extracellular space] ⇌ aldehydo-L-arabinose [periplasm]
   Genes: GGCOJIHN_02436 or GGCOJIHN_01658 or GGCOJIHN_00383 or GGCOJIHN_05316

155. L-arginine transport via diffusion (extracellular to periplasm)
   L-argininium(1+) [extracellular space] ⇌ L-argininium(1+) [periplasm]
   Genes: GGCOJIHN_02436 or GGCOJIHN_01658 or GGCOJIHN_00383 or GGCOJIHN_05316

156. L-ascorbate transport via diffusion (extracellular to periplasm)
   L-ascorbic acid [extracellular space] ⇌ L-ascorbic acid [periplasm]
   Genes: GGCOJIHN_02436 or GGCOJIHN_01658 or GGCOJIHN_00383 or GGCOJIHN_05316

157. D-glycerate transport via diffusion (extracellular to periplasm)
   D-glycerate [extracellular space] ⇌ D-glycerate [periplasm]
   Genes: GGCOJIHN_02436 or GGCOJIHN_01658 or GGCOJIHN_00383 or GGCOJIHN_05316

158. Butyrate transport via diffusion (extracellular to periplasm)
   butyrate [extracellular space] ⇌ butyrate [periplasm]
   Genes: GGCOJIHN_02436 or GGCOJIHN_01658 or GGCOJIHN_00383 or GGCOJIHN_05316

159. choline transport via diffusion (extracellular to periplasm)
   choline [extracellular space] ⇌ choline [periplasm]
   Genes: GGCOJIHN_02436 or GGCOJIHN_01658 or GGCOJIHN_00383 or GGCOJIHN_05316

160. S-methyl-L-methionine transport via diffusion (extracellular to periplasm)
   S-methyl-L-methionine [extracellular space] ⇌ S-methyl-L-methionine [periplasm]
   Genes: GGCOJIHN_02436 or GGCOJIHN_01658 or GGCOJIHN_00383 or GGCOJIHN_05316

161. iron (III) transport via diffusion (extracellular to periplasm)
   iron(3+) [extracellular space] ⇌ iron(3+) [periplasm]
   Genes: GGCOJIHN_02436 or GGCOJIHN_01658 or GGCOJIHN_00383 or GGCOJIHN_05316

162. magnesium (Mg+2) transport via diffusion (extracellular to periplasm)
   magnesium(2+) [extracellular space] ⇌ magnesium(2+) [periplasm]
   Genes: GGCOJIHN_02436 or GGCOJIHN_01658 or GGCOJIHN_00383 or GGCOJIHN_05316

163. zinc (Zn+2) transport via diffusion (extracellular to periplasm)
   zinc(2+) [extracellular space] ⇌ zinc(2+) [periplasm]
   Genes: GGCOJIHN_02436 or GGCOJIHN_01658 or GGCOJIHN_00383 or GGCOJIHN_05316

164. cadmium (Cd+2) transport via diffusion (extracellular to periplasm)
   cadmium(2+) [extracellular space] ⇌ cadmium(2+) [periplasm]
   Genes: GGCOJIHN_02436 or GGCOJIHN_01658 or GGCOJIHN_00383 or GGCOJIHN_05316

165. CO2 transport via diffusion (extracellular to periplasm)
   carbon dioxide [extracellular space] ⇌ carbon dioxide [periplasm]
   Genes: GGCOJIHN_02436 or GGCOJIHN_01658 or GGCOJIHN_00383 or GGCOJIHN_05316

166. L-carnitine transport via diffusion (extracellular to periplasm)
   (R)-carnitine [extracellular space] ⇌ (R)-carnitine [periplasm]
   Genes: GGCOJIHN_02436 or GGCOJIHN_01658 or GGCOJIHN_00383 or GGCOJIHN_05316

167. cobalt (Co+2) transport via diffusion (extracellular to periplasm)
   cobalt(2+) [extracellular space] ⇌ cobalt(2+) [periplasm]
   Genes: GGCOJIHN_02436 or GGCOJIHN_01658 or GGCOJIHN_00383 or GGCOJIHN_05316

168. deoxyinosine transport via diffusion (extracellular to periplasm)
   2'-deoxyinosine [extracellular space] ⇌ 2'-deoxyinosine [periplasm]
   Genes: GGCOJIHN_02436 or GGCOJIHN_01658 or GGCOJIHN_00383 or GGCOJIHN_05316

169. dIMP transport via diffusion (extracellular to periplasm)
   2'-deoxyinosine 5'-phosphate(2-) [extracellular space] ⇌ 2'-deoxyinosine 5'-phosphate(2-) [periplasm]
   Genes: GGCOJIHN_02436 or GGCOJIHN_01658 or GGCOJIHN_00383 or GGCOJIHN_05316

170. Dimethyl sulfide transport via diffusion (extracellular to periplasm)
   dimethyl sulfide [extracellular space] ⇌ dimethyl sulfide [periplasm]
   Genes: GGCOJIHN_02436 or GGCOJIHN_01658 or GGCOJIHN_00383 or GGCOJIHN_05316

171. cytosine transport via diffusion (extracellular to periplasm)
   cytosine [extracellular space] ⇌ cytosine [periplasm]
   Genes: GGCOJIHN_02436 or GGCOJIHN_01658 or GGCOJIHN_00383 or GGCOJIHN_05316

172. Cyanate transport via diffusion (extracellular to periplasm)
   cyanate [extracellular space] ⇌ cyanate [periplasm]
   Genes: GGCOJIHN_05316 or GGCOJIHN_02436 or GGCOJIHN_01658 or GGCOJIHN_00383

173. mercury (Hg+2) transport via diffusion (extracellular to periplasm)
   mercury(2+) [extracellular space] ⇌ mercury(2+) [periplasm]
   Genes: GGCOJIHN_02436 or GGCOJIHN_01658 or GGCOJIHN_00383 or GGCOJIHN_05316

174. xanthosine transport via diffusion (extracellular to periplasm)
   xanthosine [extracellular space] ⇌ xanthosine [periplasm]
   Genes: GGCOJIHN_02436 or GGCOJIHN_01658 or GGCOJIHN_00383 or GGCOJIHN_05316

175. L-cysteine transport via diffusion (extracellular to periplasm)
   L-cysteine zwitterion [extracellular space] ⇌ L-cysteine zwitterion [periplasm]
   Genes: GGCOJIHN_02436 or GGCOJIHN_01658 or GGCOJIHN_00383 or GGCOJIHN_05316

176. cytidine transport via diffusion (extracellular to periplasm)
   cytidine [extracellular space] ⇌ cytidine [periplasm]
   Genes: GGCOJIHN_02436 or GGCOJIHN_01658 or GGCOJIHN_00383 or GGCOJIHN_05316

177. Dihydroxyacetone transport via diffusion (extracellular to periplasm)
   dihydroxyacetone [extracellular space] ⇌ dihydroxyacetone [periplasm]
   Genes: GGCOJIHN_02436 or GGCOJIHN_01658 or GGCOJIHN_00383 or GGCOJIHN_05316

178. ethanol transport via diffusion (extracellular to periplasm)
   ethanol [extracellular space] ⇌ ethanol [periplasm]
   Genes: GGCOJIHN_02436 or GGCOJIHN_01658 or GGCOJIHN_00383 or GGCOJIHN_05316

179. Decanoate transport via diffusion (extracellular to periplasm)
   decanoate [extracellular space] ⇌ decanoate [periplasm]
   Genes: GGCOJIHN_02436 or GGCOJIHN_01658 or GGCOJIHN_00383 or GGCOJIHN_05316

180. acetoacetate transport via diffusion (extracellular to periplasm)
   acetoacetate [extracellular space] ⇌ acetoacetate [periplasm]
   Genes: GGCOJIHN_02436 or GGCOJIHN_01658 or GGCOJIHN_00383 or GGCOJIHN_05316

181. deoxyguanosine transport via diffusion (extracellular to periplasm)
   2'-deoxyguanosine [extracellular space] ⇌ 2'-deoxyguanosine [periplasm]
   Genes: GGCOJIHN_02436 or GGCOJIHN_01658 or GGCOJIHN_00383 or GGCOJIHN_05316

182. h2s transport via diffusion (extracellular to periplasm)
   hydrogen sulfide [extracellular space] ⇌ hydrogen sulfide [periplasm]
   Genes: GGCOJIHN_00383 or GGCOJIHN_05316 or GGCOJIHN_02436 or GGCOJIHN_01658

183. tyramine transport via diffusion (extracellular to periplasm)
   tyraminium [extracellular space] ⇌ tyraminium [periplasm]
   Genes: GGCOJIHN_02436 or GGCOJIHN_01658 or GGCOJIHN_00383 or GGCOJIHN_05316

184. CMP transport via diffusion (extracellular to periplasm)
   cytidine 5'-monophosphate(2-) [extracellular space] ⇌ cytidine 5'-monophosphate(2-) [periplasm]
   Genes: GGCOJIHN_02436 or GGCOJIHN_01658 or GGCOJIHN_00383 or GGCOJIHN_05316

185. dUMP transport via diffusion (extracellular to periplasm)
   dUMP(2-) [extracellular space] ⇌ dUMP(2-) [periplasm]
   Genes: GGCOJIHN_02436 or GGCOJIHN_01658 or GGCOJIHN_00383 or GGCOJIHN_05316

186. XMP transport via diffusion (extracellular to periplasm)
   5'-xanthylate(2-) [extracellular space] ⇌ 5'-xanthylate(2-) [periplasm]
   Genes: GGCOJIHN_02436 or GGCOJIHN_01658 or GGCOJIHN_00383 or GGCOJIHN_05316

187. formaldehyde transport via diffusion (extracellular to periplasm)
   formaldehyde [extracellular space] ⇌ formaldehyde [periplasm]
   Genes: GGCOJIHN_02436 or GGCOJIHN_01658 or GGCOJIHN_00383 or GGCOJIHN_05316

188. copper (Cu+2) transport via diffusion (extracellular to periplasm)
   copper(2+) [extracellular space] ⇌ copper(2+) [periplasm]
   Genes: GGCOJIHN_00383 or GGCOJIHN_05316 or GGCOJIHN_02436 or GGCOJIHN_01658

189. chloride (Cl-1) transport via diffusion (extracellular to periplasm)
   chloride [extracellular space] ⇌ chloride [periplasm]
   Genes: GGCOJIHN_02436 or GGCOJIHN_01658 or GGCOJIHN_00383 or GGCOJIHN_05316

190. D-cysteine transport via diffusion (extracellular to periplasm)
   D-cysteine zwitterion [extracellular space] ⇌ D-cysteine zwitterion [periplasm]
   Genes: GGCOJIHN_02436 or GGCOJIHN_01658 or GGCOJIHN_00383 or GGCOJIHN_05316

191. GMP transport via diffusion (extracellular to periplasm)
   guanosine 5'-monophosphate(2-) [extracellular space] ⇌ guanosine 5'-monophosphate(2-) [periplasm]
   Genes: GGCOJIHN_05316 or GGCOJIHN_02436 or GGCOJIHN_01658 or GGCOJIHN_00383

192. IMP transport via diffusion (extracellular to periplasm)
   IMP(2-) [extracellular space] ⇌ IMP(2-) [periplasm]
   Genes: GGCOJIHN_02436 or GGCOJIHN_01658 or GGCOJIHN_00383 or GGCOJIHN_05316

193. glycero-3-phospho-1-inositol transport via diffusion (extracellular to periplasm)
   1-(sn-glycero-3-O-phosphonato)-1D-myo-inositol [extracellular space] ⇌ 1-(sn-glycero-3-O-phosphonato)-1D-myo-inositol [periplasm]
   Genes: GGCOJIHN_02436 or GGCOJIHN_01658 or GGCOJIHN_00383 or GGCOJIHN_05316

194. glycerophoglycerol transport via diffusion (extracellular to periplasm)
   sn-glycero-3-phosphoglycerol(1-) [extracellular space] ⇌ sn-glycero-3-phosphoglycerol(1-) [periplasm]
   Genes: GGCOJIHN_02436 or GGCOJIHN_01658 or GGCOJIHN_00383 or GGCOJIHN_05316

195. glycero-3-phosphoethanolamine transport via diffusion (extracellular to periplasm)
   glycerophosphatidylethanolamine [extracellular space] ⇌ glycerophosphatidylethanolamine [periplasm]
   Genes: GGCOJIHN_01658 or GGCOJIHN_00383 or GGCOJIHN_05316 or GGCOJIHN_02436

196. glycero-3-phosphocholine transport via diffusion (extracellular to periplasm)
   choline alfoscerate [extracellular space] ⇌ choline alfoscerate [periplasm]
   Genes: GGCOJIHN_02436 or GGCOJIHN_01658 or GGCOJIHN_00383 or GGCOJIHN_05316

197. UMP transport via diffusion (extracellular to periplasm)
   uridine 5'-monophosphate(2-) [extracellular space] ⇌ uridine 5'-monophosphate(2-) [periplasm]
   Genes: GGCOJIHN_01658 or GGCOJIHN_00383 or GGCOJIHN_05316 or GGCOJIHN_02436

198. D-glucose 1-phosphate transport via diffusion
   D-glucopyranose 1-phosphate(2-) [extracellular space] ⇌ D-glucopyranose 1-phosphate(2-) [periplasm]
   Genes: GGCOJIHN_02436 or GGCOJIHN_01658 or GGCOJIHN_00383 or GGCOJIHN_05316

199. shikimate transport via diffusion (extracellular to periplasm)
   shikimate [extracellular space] ⇌ shikimate [periplasm]
   Genes: GGCOJIHN_02436 or GGCOJIHN_01658 or GGCOJIHN_00383 or GGCOJIHN_05316

200. Manganese (Mn+2) transport via diffusion (extracellular to periplasm)
   manganese(2+) [extracellular space] ⇌ manganese(2+) [periplasm]
   Genes: GGCOJIHN_02436 or GGCOJIHN_01658 or GGCOJIHN_00383 or GGCOJIHN_05316

201. D-galactose 1-phosphate transport via diffusion (extracellular to periplasm)
   alpha-D-galactose 1-phosphate(2-) [extracellular space] ⇌ alpha-D-galactose 1-phosphate(2-) [periplasm]
   Genes: GGCOJIHN_02436 or GGCOJIHN_01658 or GGCOJIHN_00383 or GGCOJIHN_05316

202. superoxide anion transport via diffusion (extracellular to periplasm)
   superoxide [extracellular space] ⇌ superoxide [periplasm]
   Genes: GGCOJIHN_00383 or GGCOJIHN_05316 or GGCOJIHN_02436 or GGCOJIHN_01658

203. L-homoserine transport via diffusion (extracellular to periplasm)
   L-homoserine [extracellular space] ⇌ L-homoserine [periplasm]
   Genes: GGCOJIHN_02436 or GGCOJIHN_01658 or GGCOJIHN_00383 or GGCOJIHN_05316

204. SO2 transport via diffusion (extracellular to periplasm)
   sulfur dioxide [extracellular space] ⇌ sulfur dioxide [periplasm]
   Genes: GGCOJIHN_02436 or GGCOJIHN_01658 or GGCOJIHN_00383 or GGCOJIHN_05316

205. dAMP transport via diffusion (extracellular to periplasm)
   2'-deoxyadenosine 5'-monophosphate(2-) [extracellular space] ⇌ 2'-deoxyadenosine 5'-monophosphate(2-) [periplasm]
   Genes: GGCOJIHN_02436 or GGCOJIHN_01658 or GGCOJIHN_00383 or GGCOJIHN_05316

206. dCMP transport via diffusion (extracellular to periplasm)
   2'-deoxycytosine 5'-monophosphate(2-) [extracellular space] ⇌ 2'-deoxycytosine 5'-monophosphate(2-) [periplasm]
   Genes: GGCOJIHN_02436 or GGCOJIHN_01658 or GGCOJIHN_00383 or GGCOJIHN_05316

207. dGMP transport via diffusion (extracellular to periplasm)
   2'-deoxyguanosine 5'-monophosphate(2-) [extracellular space] ⇌ 2'-deoxyguanosine 5'-monophosphate(2-) [periplasm]
   Genes: GGCOJIHN_02436 or GGCOJIHN_01658 or GGCOJIHN_00383 or GGCOJIHN_05316

208. dTMP transport via diffusion (extracellular to periplasm)
   dTMP(2-) [extracellular space] ⇌ dTMP(2-) [periplasm]
   Genes: GGCOJIHN_02436 or GGCOJIHN_01658 or GGCOJIHN_00383 or GGCOJIHN_05316

209. O-Acetyl-L-serine transport via diffusion (extracellular to periplasm)
   O-acetyl-L-serine [extracellular space] ⇌ O-acetyl-L-serine [periplasm]
   Genes: GGCOJIHN_00383 or GGCOJIHN_05316 or GGCOJIHN_02436 or GGCOJIHN_01658

210. D-alanyl-D-alanine (DalaDala) transport via diffusion (extracellular to periplasm)
   D-alanyl-D-alanine zwitterion [extracellular space] ⇌ D-alanyl-D-alanine zwitterion [periplasm]
   Genes: GGCOJIHN_02436 or GGCOJIHN_01658 or GGCOJIHN_00383 or GGCOJIHN_05316

211. Malate transport via diffusion (extracellular to periplasm)
   (S)-malate(2-) [extracellular space] ⇌ (S)-malate(2-) [periplasm]
   Genes: GGCOJIHN_02436 or GGCOJIHN_01658 or GGCOJIHN_00383 or GGCOJIHN_05316

212. nitrate transport via diffusion (extracellular to periplasm)
   nitrate [extracellular space] ⇌ nitrate [periplasm]
   Genes: GGCOJIHN_00383 or GGCOJIHN_02436 or GGCOJIHN_01658 or GGCOJIHN_05316

213. ribose transport via diffusion (extracellular to periplasm)
   D-ribofuranose [extracellular space] ⇌ D-ribofuranose [periplasm]
   Genes: GGCOJIHN_02436 or GGCOJIHN_01658 or GGCOJIHN_00383 or GGCOJIHN_05316

214. Thiamine transport via diffusion (extracellular to periplasm)
   thiamine(1+) [extracellular space] ⇌ thiamine(1+) [periplasm]
   Genes: GGCOJIHN_02436 or GGCOJIHN_01658 or GGCOJIHN_00383 or GGCOJIHN_05316

215. L-xylulose transport via diffusion (extracellular to periplasm)
   L-xylulose [extracellular space] ⇌ L-xylulose [periplasm]
   Genes: GGCOJIHN_02436 or GGCOJIHN_01658 or GGCOJIHN_00383 or GGCOJIHN_05316

216. Allose transport via diffusion (extracellular to periplasm)
   aldehydo-D-allose [extracellular space] ⇌ aldehydo-D-allose [periplasm]
   Genes: GGCOJIHN_01658 or GGCOJIHN_02436 or GGCOJIHN_00383 or GGCOJIHN_05316

217. dihydroxyphenylacetaldehyde transport via diffusion (extracellular to periplasm)
   3,4-dihydroxyphenylacetaldehyde [extracellular space] ⇌ 3,4-dihydroxyphenylacetaldehyde [periplasm]
   Genes: GGCOJIHN_02436 or GGCOJIHN_01658 or GGCOJIHN_00383 or GGCOJIHN_05316

218. L-proline transport via diffusion (extracellular to periplasm)
   L-proline [extracellular space] ⇌ L-proline [periplasm]
   Genes: GGCOJIHN_00383 or GGCOJIHN_05316 or GGCOJIHN_02436 or GGCOJIHN_01658

219. guanosine transport via diffusion (extracellular to periplasm)
   guanosine [extracellular space] ⇌ guanosine [periplasm]
   Genes: GGCOJIHN_02436 or GGCOJIHN_01658 or GGCOJIHN_00383 or GGCOJIHN_05316

220. D-sorbitol transport via diffusion (extracellular to periplasm)
   D-glucitol [extracellular space] ⇌ D-glucitol [periplasm]
   Genes: GGCOJIHN_02436 or GGCOJIHN_01658 or GGCOJIHN_00383 or GGCOJIHN_05316

221. formate transport via diffusion (extracellular to periplasm)
   formate [extracellular space] ⇌ formate [periplasm]
   Genes: GGCOJIHN_02436 or GGCOJIHN_01658 or GGCOJIHN_00383 or GGCOJIHN_05316

222. alpha-ketoglutarate transport via diffusion (extracellular to periplasm)
   2-oxoglutarate(2-) [extracellular space] ⇌ 2-oxoglutarate(2-) [periplasm]
   Genes: GGCOJIHN_02436 or GGCOJIHN_01658 or GGCOJIHN_00383 or GGCOJIHN_05316

223. allantoin transport via diffusion (extracellular to periplasm)
   1-(5-hydroxy-2-oxo-2,3-dihydroimidazol-4-yl)urea [extracellular space] ⇌ 1-(5-hydroxy-2-oxo-2,3-dihydroimidazol-4-yl)urea [periplasm]
   Genes: GGCOJIHN_02436 or GGCOJIHN_01658 or GGCOJIHN_00383 or GGCOJIHN_05316

224. L-asparagine transport via diffusion (extracellular to periplasm)
   L-asparagine [extracellular space] ⇌ L-asparagine [periplasm]
   Genes: GGCOJIHN_02436 or GGCOJIHN_01658 or GGCOJIHN_00383 or GGCOJIHN_05316

225. propanal transport via diffusion (extracellular to periplasm)
   propanal [extracellular space] ⇌ propanal [periplasm]
   Genes: GGCOJIHN_02436 or GGCOJIHN_01658 or GGCOJIHN_00383 or GGCOJIHN_05316

226. calcium (Ca+2) transport via diffusion (extracellular to periplasm), EC 3.6.3.8
   calcium(2+) [extracellular space] ⇌ calcium(2+) [periplasm]
   Genes: GGCOJIHN_02436 or GGCOJIHN_01658 or GGCOJIHN_00383 or GGCOJIHN_05316

227. copper (Cu+1) transport via diffusion (extracellular to periplasm)
   copper(1+) [extracellular space] ⇌ copper(1+) [periplasm]
   Genes: GGCOJIHN_02436 or GGCOJIHN_01658 or GGCOJIHN_00383 or GGCOJIHN_05316

228. (R)-Propane-1,2-diol transport via diffusion (extracellular to periplasm)
   (R)-propane-1,2-diol [extracellular space] ⇌ (R)-propane-1,2-diol [periplasm]
   Genes: GGCOJIHN_02436 or GGCOJIHN_01658 or GGCOJIHN_00383 or GGCOJIHN_05316

229. L-Prolinylglycine transport via diffusion (extracellular to periplasm)
   L-prolinylglycine zwitterion [extracellular space] ⇌ L-prolinylglycine zwitterion [periplasm]
   Genes: GGCOJIHN_02436 or GGCOJIHN_01658 or GGCOJIHN_00383 or GGCOJIHN_05316

230. fructose 6-phosphate transport via diffusion (extracellular to periplasm)
   beta-D-fructofuranose 6-phosphate(2-) [extracellular space] ⇌ beta-D-fructofuranose 6-phosphate(2-) [periplasm]
   Genes: GGCOJIHN_02436 or GGCOJIHN_01658 or GGCOJIHN_00383 or GGCOJIHN_05316

231. D-glucosamine 6-phosphate transport via diffusion (extracellular to periplasm)
   alpha-D-glucosamine 6-phosphate(1-) [extracellular space] ⇌ alpha-D-glucosamine 6-phosphate(1-) [periplasm]
   Genes: GGCOJIHN_02436 or GGCOJIHN_01658 or GGCOJIHN_00383 or GGCOJIHN_05316

232. L-Cysteinylglycine transport via diffusion (extracellular to periplasm)
   L-cysteinylglycine zwitterion [extracellular space] ⇌ L-cysteinylglycine zwitterion [periplasm]
   Genes: GGCOJIHN_02436 or GGCOJIHN_01658 or GGCOJIHN_00383 or GGCOJIHN_05316

233. glutathione (ox) transport via diffusion (extracellular to periplasm)
   glutathione disulfide(2-) [extracellular space] ⇌ glutathione disulfide(2-) [periplasm]
   Genes: GGCOJIHN_02436 or GGCOJIHN_01658 or GGCOJIHN_00383 or GGCOJIHN_05316

234. glutathione transport via diffusion (extracellular to periplasm)
   glutathionate(1-) [extracellular space] ⇌ glutathionate(1-) [periplasm]
   Genes: GGCOJIHN_02436 or GGCOJIHN_01658 or GGCOJIHN_00383 or GGCOJIHN_05316

235. L-galactonate transport via diffusion (extracellular to periplasm)
   L-galactonate [extracellular space] ⇌ L-galactonate [periplasm]
   Genes: GGCOJIHN_05316 or GGCOJIHN_00383 or GGCOJIHN_01658 or GGCOJIHN_02436

236. D-Malate transport via diffusion (extracellular to periplasm)
   (R)-malate(2-) [extracellular space] ⇌ (R)-malate(2-) [periplasm]
   Genes: GGCOJIHN_00383 or GGCOJIHN_05316 or GGCOJIHN_02436 or GGCOJIHN_01658

237. Orotate transport via diffusion (extracellular to periplasm)
   orotate [extracellular space] ⇌ orotate [periplasm]
   Genes: GGCOJIHN_00383 or GGCOJIHN_01658 or GGCOJIHN_05316 or GGCOJIHN_02436

238. 5-Dehydro-D-gluconate transport via diffusion (extracellular to periplasm)
   5-dehydro-D-gluconate [extracellular space] ⇌ 5-dehydro-D-gluconate [periplasm]
   Genes: GGCOJIHN_00383 or GGCOJIHN_02436 or GGCOJIHN_01658 or GGCOJIHN_05316

239. tungstate transport via diffusion (extracellular to periplasm)
   tungstate [extracellular space] ⇌ tungstate [periplasm]
   Genes: GGCOJIHN_01658 or GGCOJIHN_05316 or GGCOJIHN_00383 or GGCOJIHN_02436

240. 5-Methylthio-D-ribose transport via proton diffusion (extracellular to periplasm)
   S-methyl-5-thio-D-ribofuranose [extracellular space] ⇌ S-methyl-5-thio-D-ribofuranose [periplasm]
   Genes: GGCOJIHN_00383 or GGCOJIHN_01658 or GGCOJIHN_05316 or GGCOJIHN_02436

241. propionate transport via diffusion
   propionate [extracellular space] ⇌ propionate [periplasm]
   Genes: GGCOJIHN_02436 or GGCOJIHN_00383 or GGCOJIHN_01658 or GGCOJIHN_05316

242. psicoselysine transporter via diffusion (extracellular)
   psicosyllysine(1+) [extracellular space] ⇌ psicosyllysine(1+) [periplasm]
   Genes: GGCOJIHN_01658 or GGCOJIHN_05316 or GGCOJIHN_00383 or GGCOJIHN_02436

243. thymine transport via diffusion (extracellular to periplasm)
   thymine [extracellular space] ⇌ thymine [periplasm]
   Genes: GGCOJIHN_02436 or GGCOJIHN_00383 or GGCOJIHN_05316 or GGCOJIHN_01658

244. L-alanyl-D-glutamate transport via diffusion (extracellular to periplasm)
   L-alanyl-D-glutamate(1-) [extracellular space] ⇌ L-alanyl-D-glutamate(1-) [periplasm]
   Genes: GGCOJIHN_05316 or GGCOJIHN_00383 or GGCOJIHN_02436 or GGCOJIHN_01658

245. 3-hydroxypropionate transport via diffusion (extracellular to periplasm)
   3-hydroxypropionate [extracellular space] ⇌ 3-hydroxypropionate [periplasm]
   Genes: GGCOJIHN_00383 or GGCOJIHN_01658 or GGCOJIHN_05316 or GGCOJIHN_02436

246. Minocycline transport via diffusion (extracellular to periplasm)
   minocycline zwitterion [extracellular space] ⇌ minocycline zwitterion [periplasm]
   Genes: GGCOJIHN_00383 or GGCOJIHN_02436 or GGCOJIHN_01658 or GGCOJIHN_05316

247. Doxorubicin transport via diffusion (extracellular to periplasm)
   doxorubicin [extracellular space] ⇌ doxorubicin [periplasm]
   Genes: GGCOJIHN_01658 or GGCOJIHN_05316 or GGCOJIHN_00383 or GGCOJIHN_02436

248. selenate transport via diffusion (extracellular to periplasm)
   selenate [extracellular space] ⇌ selenate [periplasm]
   Genes: GGCOJIHN_00383 or GGCOJIHN_01658 or GGCOJIHN_05316 or GGCOJIHN_02436

249. Methanol transport via diffusion (extracellular to periplasm)
   methanol [extracellular space] ⇌ methanol [periplasm]
   Genes: GGCOJIHN_01658 or GGCOJIHN_00383 or GGCOJIHN_05316 or GGCOJIHN_02436

250. Tetracycline transport via diffusion (extracellular to periplasm)
   tetracycline zwitterion [extracellular space] ⇌ tetracycline zwitterion [periplasm]
   Genes: GGCOJIHN_01658 or GGCOJIHN_02436 or GGCOJIHN_00383 or GGCOJIHN_05316

251. Chloramphenicol transport via diffusion (extracellular to periplasm)
   chloramphenicol [extracellular space] ⇌ chloramphenicol [periplasm]
   Genes: GGCOJIHN_05316 or GGCOJIHN_01658 or GGCOJIHN_00383 or GGCOJIHN_02436

252. L-alanyl-L-glutamate transport via diffusion (extracellular to periplasm)
   L-alanyl-L-glutamate(1-) [extracellular space] ⇌ L-alanyl-L-glutamate(1-) [periplasm]
   Genes: GGCOJIHN_00383 or GGCOJIHN_02436 or GGCOJIHN_01658 or GGCOJIHN_05316

253. selenite transport via diffusion (extracellular to periplasm)
   selenite(2-) [extracellular space] ⇌ selenite(2-) [periplasm]
   Genes: GGCOJIHN_00383 or GGCOJIHN_01658 or GGCOJIHN_05316 or GGCOJIHN_02436

254. D-tartrate transport via diffusion (extracellular to periplasm)
   D-tartrate(2-) [extracellular space] ⇌ D-tartrate(2-) [periplasm]
   Genes: GGCOJIHN_00383 or GGCOJIHN_05316 or GGCOJIHN_02436 or GGCOJIHN_01658

255. Biotin transport via diffusion (extracellular to periplasm)
   biotinate [extracellular space] ⇌ biotinate [periplasm]
   Genes: GGCOJIHN_05316 or GGCOJIHN_00383 or GGCOJIHN_02436 or GGCOJIHN_01658

256. arbutin transport via diffusion (extracellular to periplasm)
   hydroquinone O-beta-D-glucopyranoside [extracellular space] → hydroquinone O-beta-D-glucopyranoside [periplasm]
   Genes: GGCOJIHN_05316 or GGCOJIHN_01658 or GGCOJIHN_00383 or GGCOJIHN_02436

257. pyridoxal transport via diffusion (extracellular)
   pyridoxal [extracellular space] ⇌ pyridoxal [periplasm]
   Genes: GGCOJIHN_05316 or GGCOJIHN_01658 or GGCOJIHN_00383 or GGCOJIHN_02436

258. pyridoxine transport via diffusion (extracellular)
   pyridoxine [extracellular space] ⇌ pyridoxine [periplasm]
   Genes: GGCOJIHN_05316 or GGCOJIHN_01658 or GGCOJIHN_00383 or GGCOJIHN_02436

259. D-xylonate transport via diffusion (extracellular)
   D-xylonate [extracellular space] ⇌ D-xylonate [periplasm]
   Genes: GGCOJIHN_00383 or GGCOJIHN_01658 or GGCOJIHN_05316

260. pyridoxamine transport via diffusion (extracellular)
   pyridoxaminium(1+) [extracellular space] ⇌ pyridoxaminium(1+) [periplasm]
   Genes: GGCOJIHN_05316 or GGCOJIHN_01658 or GGCOJIHN_00383 or GGCOJIHN_02436

261. Pseudouridine transport via diffusion (extracellular to periplasm)
   pseudouridine [extracellular space] ⇌ pseudouridine [periplasm]
   Genes: GGCOJIHN_01658 or GGCOJIHN_00383 or GGCOJIHN_05316 or GGCOJIHN_02436

262. chitobiose transport via diffusion (extracellular to periplasm)
   N,N'-diacetylchitobiose [extracellular space] ⇌ N,N'-diacetylchitobiose [periplasm]
   Genes: GGCOJIHN_05316 or GGCOJIHN_01658 or GGCOJIHN_00383 or GGCOJIHN_02436 or GGCOJIHN_01987

263. D-carnitine transport via diffusion (extracellular to periplasm)
   (S)-carnitine [extracellular space] ⇌ (S)-carnitine [periplasm]
   Genes: GGCOJIHN_00383 or GGCOJIHN_05316 or GGCOJIHN_02436 or GGCOJIHN_01658

264. Cellobiose transport via diffusion (extracellular to periplasm)
   cellobiose [extracellular space] ⇌ cellobiose [periplasm]
   Genes: GGCOJIHN_02436 or GGCOJIHN_00383 or GGCOJIHN_01658 or GGCOJIHN_05316

265. uric acid transport
   7H-purine-2,6,8-triol [extracellular space] ⇌ 7H-purine-2,6,8-triol [periplasm]
   Genes: GGCOJIHN_05316 or GGCOJIHN_02436 or GGCOJIHN_01658 or GGCOJIHN_00383

266. Fluoride transport via diffusion
   fluoride [periplasm] ⇌ fluoride [extracellular space]
   Genes: GGCOJIHN_02436 or GGCOJIHN_01658 or GGCOJIHN_05316 or GGCOJIHN_00383

267. L cystine transport via diffusion extracellular to periplasm
   L-cystine [extracellular space] ⇌ L-cystine [periplasm]
   Genes: GGCOJIHN_01658 or GGCOJIHN_02436 or GGCOJIHN_00383 or GGCOJIHN_05316

268. Quinate transport via diffusion (extracellular to periplasm)
   (-)-quinic acid [extracellular space] ⇌ (-)-quinic acid [periplasm]
   Genes: GGCOJIHN_05316 or GGCOJIHN_00383 or GGCOJIHN_02436 or GGCOJIHN_01658